One subsystem of AGORA2 Streptococcus agalactiae GB00640, a genome-scale metabolic model of Streptococcus agalactiae GB00640, version 2.01: 18 reactions and 2 genes.

1. Chorismate pyruvate lyase, EC 4.1.3.40
   chorismate → 4-hydroxybenzoate + Pyruvate  (cytosol)

2. Hydroxybenzoate octaprenyltransferase, EC 2.5.1.39
   4-hydroxybenzoate + all-trans-Octaprenyl diphosphate → 3-Octaprenyl-4-hydroxybenzoate + Diphosphate  (cytosol)

3. Octaprenyl-hydroxybenzoate decarboxylase, EC 4.1.1.-
   3-Octaprenyl-4-hydroxybenzoate + H+ → 2-Octaprenylphenol + CO2  (cytosol)

4. 2-Octaprenylphenol hydroxylase (anaerobic)
   2-Octaprenylphenol + 2 ATP + 3 H2O + NAD+ → 2-Octaprenyl-6-hydroxyphenol + 2 ADP + 3 H+ + NADH + 2 phosphate  (cytosol)

5. 2-octaprenyl-6-hydroxyphenol methylase, EC 2.1.1.222, 2.1.1.64
   2-Octaprenyl-6-hydroxyphenol + S-Adenosyl-L-methionine → 2-Octaprenyl-6-methoxyphenol + S-Adenosyl-L-homocysteine + H+  (cytosol)

6. 2-octaprenyl-6-methoxyphenol hydroxylase (anaerobic), EC 1.14.13.-
   2-Octaprenyl-6-methoxyphenol + 2 ATP + 3 H2O + NAD+ → 2-Octaprenyl-6-methoxy-1,4-benzoquinol + 2 ADP + 3 H+ + NADH + 2 phosphate  (cytosol)

7. 2-Octaprenyl-6-methoxy-benzoquinol methylase, EC 2.1.1.201
   2-Octaprenyl-6-methoxy-1,4-benzoquinol + S-Adenosyl-L-methionine → 2-Octaprenyl-3-methyl-6-methoxy- 1,4-benzoquinol + S-Adenosyl-L-homocysteine + H+  (cytosol)

8. 2-Octaprenyl-3-methyl-6-methoxy-1,4-benzoquinol hydroxylase (anaerobic), EC 1.14.13.-
   2-Octaprenyl-3-methyl-6-methoxy- 1,4-benzoquinol + 2 ATP + 3 H2O + NAD+ → 2-Octaprenyl-3-methyl-5-hydroxy-6-methoxy-1,4-benzoquinol + 2 ADP + 3 H+ + NADH + 2 phosphate  (cytosol)

9. 3-Dimethylubiquinonol 3-methyltransferase, EC 2.1.1.64
   2-Octaprenyl-3-methyl-5-hydroxy-6-methoxy-1,4-benzoquinol + S-Adenosyl-L-methionine → S-Adenosyl-L-homocysteine + H+ + Ubiquinol-8  (cytosol)

10. S-adenosylmethione:2-demthylmenaquinone methyltransferase (menaquinone 7), reversed, EC 2.1.1.163
   S-Adenosyl-L-homocysteine + H+ + Menaquinone 7 → 2-Demethylmenaquinone 7 + S-Adenosyl-L-methionine  (cytosol)

11. 1,4-dihydroxy-2-naphthoate polyprenyltransferase, EC 2.5.1.74
   2-Demethylmenaquinone 7 + CO2 + NADH + Diphosphate → 1,4-Dihydroxy-2-naphthoate + all-trans-Heptaprenyl diphosphate + NAD+  (cytosol)

12. 1,4-dihydroxy-2-naphthoate octaprenyltransferase
   1,4-Dihydroxy-2-naphthoate + all-trans-Octaprenyl diphosphate → 2-Demethylmenaquinone 8 + CO2 + H+ + Diphosphate  (cytosol)
   Genes: 1154925.3.568.peg

13. S-adenosylmethione:2-demthylmenaquinone methyltransferase (menaquinone 8)
   2-Demethylmenaquinone 8 + S-Adenosyl-L-methionine ⇌ S-Adenosyl-L-homocysteine + H+ + Menaquinone 8  (cytosol)
   Genes: 1154925.3.1013.peg

14. 2 succinyl 6 hydroxy 2 4 cyclohexadiene 1 carboxylate synthase, EC 4.2.99.20, 2.2.1.9
   2-Oxoglutarate + H+ + Isochorismate ⇌ 2-Succinyl-6-hydroxy-2,4-cyclohexadiene-1-carboxylate + CO2 + Pyruvate  (cytosol)

15. O-succinylbenzoate-CoA synthase, EC 4.2.1.-
   2-Succinyl-6-hydroxy-2,4-cyclohexadiene-1-carboxylate → H2O + o-Succinylbenzoate  (cytosol)

16. o-succinylbenzoate-CoA ligase, EC 6.2.1.26
   ATP + CoA + o-Succinylbenzoate → AMP + Diphosphate + O-Succinylbenzoyl-CoA  (cytosol)

17. naphthoate synthase, EC 4.1.3.36
   O-Succinylbenzoyl-CoA → CoA + 1,4-Dihydroxy-2-naphthoate  (cytosol)

18. isochorismate synthase, EC 5.4.99.6
   chorismate ⇌ Isochorismate  (cytosol)

Subsystem: Ubiquinone and other terpenoid-quinone biosynthesis